Metabolism of lipids (systemsomicslab/MSLipidMapper): Reactions with no subsystem (part 2 of 2)
Organism: an organism or community that the file does not name
411 reactions.

202. Elongation of docosapentaenoyl-CoA to tetracosapentaenoyl-CoA (reaction_10506769), EC 2.3.1.199
   DPA-CoA + 2 NADPH + Malonyl-CoA -> TPA-CoA + 2 NADP+ + H2O + CoA-SH + CO2  (endoplasmic reticulum lumen)

203. PPARA binds RXRA (reaction_10482388)
   RXRA + PPARA + Peroxisome Proliferator Receptor Element (PPRE) -> PPARA:RXRA heterodimer  (nucleoplasm)

204. PPARA:RXRA binds Corepressors of PPARA (reaction_10482385)
   TBL1XR1 + PPARA:RXRA heterodimer + Corepressors of PPARalpha + TBL1X -> PPARA:RXRA:Corepressors  (nucleoplasm)

205. PPARA binds fibrates (reaction_10555672)
   PPARA:RXRA:Corepressors + fibrates -> Corepressors of PPARalpha + PPARA:RXRA:fibrates  (nucleoplasm)

206. Zymosterol is isomerized to cholesta-7,24-dien-3beta-ol (reaction_10471231), EC 5.3.3.1
   ZYMOL -> CHdOL  (endoplasmic reticulum membrane)

207. ALOX12:Fe2+ oxidises DPAn-6 to 14(S)-HDPAn-6 (reaction_10551185), EC 1.13.11.31
   DPAn-6 + O2 -> 14(S)-HDPAn-6  (cytosol)

208. Arachidonate is hydroxylated to 17-HETE by CYP(1) (reaction_10560258)
   O2 + H+ + NADPH + AA -> NADP+ + H2O + 17-HETE  (endoplasmic reticulum lumen)

209. 5Beta-cholestan-7alpha,12alpha,27-triol-3-one is reduced to 5beta-cholestan-3alpha,7alpha,12alpha,27-tetrol (reaction_10470886), EC 1.1.1.2
   H+ + 5beta-cholestan-7alpha,12alpha,27-triol-3-one + NADPH -> NADP+ + 5beta-cholestan-3alpha,7alpha,12alpha,27-tetrol  (cytosol)

210. HPGD dimer oxidises RvD1 to 17(S)-oxo-RvD1 and 8-oxo-17(S)-RvD1 (reaction_10551169), EC 1.1.1.141
   NAD+ + RvD1 -> 17(S)-oxo-RvD1, 8-oxo-17(S)-RvD1 + H+ + NADH  (cytosol)

211. ALOX5 oxidises DHA to 7-HDHA (reaction_10551253)
   DHA + O2 -> 7-HDHA  (cytosol)

212. 4,4-dimethylcholesta-8(9),14,24-trien-3beta-ol is reduced to 4,4-dimethylcholesta-8(9),24-dien-3beta-ol [LBR] (reaction_10471080), EC 1.3.1.70
   H+ + NADPH + 4,4DMCHtOL -> 14DMLANOL + NADP+  (nuclear envelope)

213. trans-Oct-2-enoyl-CoA+H2O => (S)-Hydroxyoctanoyl-CoA (reaction_10460007), EC 4.2.1.17
   H2O + trans-Oct-2-enoyl-CoA -> (S)-Hydroxyoctanoyl-CoA  (mitochondrial matrix)

214. (S)-Hydroxyoctanoyl-CoA+NAD => 3-Oxooctanoyl-CoA+NADH+H (reaction_10460005), EC 1.1.1.35
   (S)-Hydroxyoctanoyl-CoA + NAD+ -> H+ + 3-Oxooctanoyl-CoA + NADH  (mitochondrial matrix)

215. TECR,TECRL dehydrogenate TOD-CoA to ST-CoA (reaction_10488902), EC 1.3.8.9
   H+ + TOD-CoA + NADPH -> NADP+ + ST-CoA  (cytosol)

216. SCD5 desaturates ST-CoA to OLE-CoA (reaction_10539328), EC 1.14.19.1
   2 Fe(2+)Cb5 + 2 H+ + ST-CoA + O2 -> 2 H2O + 2 Fe(3+)Cb5 + OLE-CoA  (cytosol)

217. Gly-3-P+FAD->DHAP+FADH2 (catalyzed by mitochondrial Gly-Phos dehydrogenase) (reaction_10469529), EC 1.1.5.3
   G3P + FAD -> DHAP + FADH2  (mitochondrial matrix)

218. GGT1, 5 dimers hydrolyse LTC4 to LTD4 (reaction_10476899), EC 3.4.19.13
   LTC4 + H2O -> L-Glu + LTD4  (extracellular region)

219. LTD4 is converted to LTE4 by DPEP1/2 (reaction_10476888), EC 3.4.13.18, 3.4.13.19, 3.4.13.21
   H2O + LTD4 -> Gly + LTE4  (extracellular region)

220. CYP2E1 oxidises 14(S)-HDHA to 14(S),21(R)-diHDHA and 14(S),21(S)-diHDHA (reaction_10551244)
   H+ + NADPH + 14(S)-HDHA + O2 -> H2O + NADP+ + 14(S),21(S/R)-diHDHA  (cytosol)

221. Cytosolic ACOTs hydrolyse MCFA-CoA, LCFA-CoA (reaction_10527959), EC 3.1.2.20
   MCFA-CoA, LCFA-CoA + H2O -> CoA-SH + H+ + MCFA, LCFA  (cytosol)

222. 1,25(OH)2D binds VDR (reaction_10548582)
   VDR + 1,25(OH)2D -> 1,25(OH)2D:VDR  (nucleoplasm)

223. HAO2 tetramer oxidises 2OH-PALM (reaction_10531689), EC 1.1.3.15
   2OH-PALM + O2 -> 2oxo-PALM + H2O2  (peroxisomal matrix)

224. FAAH hydrolyses AEA to AA and ETA (reaction_10529100), EC 3.5.1.99
   H2O + AEA -> ETA + AA  (cytosol)

225. Arachidonate is oxidised to 15S-HpETE by ALOX15/15B (reaction_10508614), EC 1.13.11.33
   O2 + AA -> 15S-HpETE  (cytosol)

226. 15S-HpETE is reduced to 15S-HETE by GPX1/2/4 (reaction_10508519), EC 1.11.1.9
   2 GSH + 15S-HpETE -> H2O + GSSG + 15S-HETE  (cytosol)

227. ALOX5 oxidises 15S-HpETE to LXA4/B4 (reaction_10508547)
   2 15S-HpETE + O2 -> 2 LXA4/B4  (cytosol)

228. Arachidonate is oxidised to 12R-HpETE by ALOX12B (reaction_10508564), EC 1.13.11.31
   O2 + AA -> 12R-HpETE  (cytosol)

229. 12R-HpETE is reduced to 12R-HETE by GPX1/2/4 (reaction_10508581), EC 1.11.1.9
   2 GSH + 12R-HpETE -> H2O + GSSG + 12R-HETE  (cytosol)

230. ALOXE3 isomerises 12R-HpETE to HXA3 (reaction_10546195), EC 5.4.4.7
   12R-HpETE -> HXA3  (cytosol)

231. Arachidonate  is converted to 12-oxoETE by ALOX12 (reaction_10508555), EC 1.13.11.31
   AA -> 12-oxoETE  (cytosol)

232. Arachidonate is converted to HXA3/B3 by ALOX12 (reaction_10508525), EC 5.4.4.7
   O2 + AA -> HXA3/B3  (cytosol)

233. Arachidonate is epoxidated to 5,6-EET by CYP(4) (reaction_10508540)
   H+ + NADPH + O2 + AA -> H2O + NADP+ + 5,6-EET  (cytosol)

234. 5,6-EET is hydrolysed to 5,6-DHET by EPHX2 (reaction_10508590), EC 3.3.2.10
   H2O + 5,6-EET -> 5,6-DHET  (cytosol)

235. Arachidonate is oxidised to 12S-HpETE by ALOX12/15 (reaction_10508601), EC 1.13.11.31
   O2 + AA -> 12S-HpETE  (cytosol)

236. 12S-HpETE is reduced to 12S-HETE by GPX1/2/4 (reaction_10508603), EC 1.11.1.9
   2 GSH + 12S-HpETE -> H2O + GSSG + 12S-HETE  (cytosol)

237. Arachidonate is oxidised to 5S-HpETE by ALOX5 (reaction_10476728)
   O2 + AA -> 5S-HpETE  (cytosol)

238. 5S-HpETE is dehydrated to LTA4 by ALOX5 (reaction_10476904)
   5S-HpETE -> H2O + LTA4  (cytosol)

239. LTA4 is converted to EXA4 by ALOX15 (reaction_10508617), EC 4.4.1.20
   LTA4 -> EXA4  (cytosol)

240. EXA4 is converted to EXC4 by LTC4S (reaction_10508484)
   GSH + EXA4 -> EXC4  (cytosol)

241. LTA4 is hydolysed to LTB4 by LTA4H (reaction_10476920), EC 3.3.2.6
   H2O + LTA4 -> LTB4  (cytosol)

242. CYP4F2, 4F3 20-hydroxylate LTB4 (reaction_10475882), EC 1.14.14.94
   H+ + LTB4 + NADPH + O2 -> H2O + NADP+ + 20OH-LTB4  (cytosol)

243. 20oh-LTB4 is oxidised to 20cho-LTB4 by CYP4F2/4F3 (reaction_10508481)
   H+ + 20OH-LTB4 + NADPH + O2 -> 2 H2O + 20cho-LTB4 + NADP+  (cytosol)

244. 20cho-LTB4 is oxidised to 20cooh-LTB4 by CYP4F2/4F3 (reaction_10508522)
   20cho-LTB4 + H+ + NADPH + O2 -> H2O + NADP+ + 20cooh-LTB4  (cytosol)

245. LTA4 is converted to LTC4 by LTC4S (reaction_10476902), EC 4.4.1.20
   GSH + LTA4 -> LTC4  (cytosol)

246. Arachidonate is epoxidated to 14,15-EET by CYP(5) (reaction_10560264)
   H+ + NADPH + O2 + AA -> H2O + NADP+ + 14,15-EET  (cytosol)

247. 14,15-EET is hydrolysed to 14,15-DHET by EPHX2 (reaction_10560262), EC 3.3.2.10
   H2O + 14,15-EET -> 14,15-DHET  (cytosol)

248. Arachidonate is epoxidated to 8,9-EET by CYP(5) (reaction_10508542)
   H+ + NADPH + O2 + AA -> H2O + NADP+ + 8,9-EET  (cytosol)

249. 8,9-EET is hydrolysed to 8.9-DHET by EPHX2 (reaction_10560252), EC 3.3.2.10
   H2O + 8,9-EET -> 8,9-DHET  (cytosol)

250. Arachidonate is epoxidated to 11,12-EET by CYP(5) (reaction_10560254)
   H+ + NADPH + O2 + AA -> H2O + NADP+ + 11,12-EET  (cytosol)

251. 11,12-EET is hydrolysed to 11,12-DHET by EPHX2 (reaction_10560256), EC 3.3.2.10
   H2O + 11,12-EET -> 11,12-DHET  (cytosol)

252. Arachidonate is oxidised to 15R-HETE by Acetyl-PTGS2 (reaction_10508576)
   H+ + NADPH + O2 + AA -> H2O + 15R-HETE + NADP+  (cytosol)

253. ALOX5 oxidises 15R-HETE to 15epi-LXA4/B4 (reaction_10508545)
   15R-HETE + O2 -> 15epi-LXA4/B4  (cytosol)

254. ALOX5 oxidises DPAn-3 to 7-HDPAn-3 (reaction_10551259)
   DPAn-3 + O2 -> 7-HDPAn-3  (cytosol)

255. MID1IP1 binds THRSP (reaction_10542688)
   MID1IP1 + THRSP -> MID1IP1:THRSP  (cytosol)

256. RPP14 (HTD2) dehydrates 3HA-CoA to t2E-CoA (reaction_10548517), EC 4.2.1.150, 4.2.1.74
   3HA-CoA -> t2E-CoA + H2O  (mitochondrial matrix)

257. EBP isomerizes ZYMSTNL to LTHSOL (reaction_10537133), EC 5.3.3.1
   ZYMSTNL -> LTHSOL  (endoplasmic reticulum membrane)

258. p-Y389,400-RUFY1 binds PI3P (reaction_10543750)
   PI3P + phospho-RUFY1 -> p-Y389,400-RUFY1:PI3P  (early endosome membrane)

259. GDE1 hydrolyzes GroPIns (reaction_10538713), EC 3.1.4.44
   H2O + GroPIns -> G3P + Ins  (cytosol)

260. 5beta-cholestan-7alpha,27-diol-3-one is reduced to 5beta-cholestan-3alpha,7alpha,27-triol (reaction_10470894), EC 1.1.1.2
   H+ + 5beta-cholestan-7alpha,27-diol-3-one + NADPH -> NADP+ + 5beta-cholestan-3alpha,7alpha,26-triol  (cytosol)

261. 25(S) DHCA-CoA is dehydrogenated to 25(S) 3alpha,7alpha-dihydroxy-5beta-cholest-24-enoyl-CoA (reaction_10470626), EC 1.3.3.6
   25(S) DHCA-CoA + O2 -> 25(S) 3alpha,7alpha-dihydroxy-5beta-cholest-24-enoyl-CoA + H2O2  (peroxisomal matrix)

262. Ac-PTGS2 dimer oxidises DHA to 17(R)-Hp-DHA (reaction_10550910)
   DHA + O2 -> 17(R)-Hp-DHA  (cytosol)

263. GPX4-2 reduces 17(R)-Hp-DHA to 17(R)-HDHA (reaction_10550918), EC 1.11.1.12
   2 GSH + 17(R)-Hp-DHA -> H2O + GSSG + 17(R)-HDHA  (cytosol)

264. ALOX5 oxidises 17(R)-HDHA to 7(S)-Hp-17(R)-HDHA (reaction_10550894)
   17(R)-HDHA + O2 -> 7(S)-Hp-17(R)-HDHA  (cytosol)

265. ALOX5 dehydrogenates 7(S)-Hp-17R-HDHA to 7S(8)-epoxy-17R-HDHA (reaction_10550902)
   7(S)-Hp-17(R)-HDHA + NADP+ -> 7S(8)-epoxy-17(R)-HDHA + NADPH  (cytosol)

266. LTA4H:Zn2+ hydrolyses 7S(8)-epoxy-17(R)-HDHA to AT-RvD1 or AT-RvD2 (reaction_10550896), EC 3.3.2.10
   H2O + 7S(8)-epoxy-17(R)-HDHA -> AT-RvD1, AT-RvD2  (cytosol)

267. ALOX5 oxidises 17(R)-HDHA to 4(S)-Hp-17(R)-HDHA (reaction_10550908)
   17(R)-HDHA + O2 -> 4(S)-Hp-17(R)-HDHA  (cytosol)

268. ALOX5 dehydrogenates 4(S)-Hp-17(R)-HDHA to 4S(5)-epoxy-17(R)-HDHA (reaction_10550928)
   4(S)-Hp-17(R)-HDHA + NADP+ -> NADPH + 4S(5)-epoxy-17(R)-HDHA  (cytosol)

269. LTA4H:Zn2+ hydrolyses 4S(5)-epoxy-17(R)-HDHA to AT-RvD3 or AT-RvD4 (reaction_10550916), EC 3.3.2.10
   H2O + 4S(5)-epoxy-17(R)-HDHA -> AT-RvD3, AT-RvD4  (cytosol)

270. ALOX15 dehydrogenates 17(R)-Hp-DHA to 17R(16)-epoxy-DHA (reaction_10550912), EC 1.13.11.33
   NADP+ + 17(R)-Hp-DHA -> NADPH + 17R(16)-epoxy-DHA  (cytosol)

271. LTA4H:Zn2+ hydrolyses 17R(16)-epoxy-DHA to AT-(N)PD1 (reaction_10550904), EC 3.3.2.10
   H2O + 17R(16)-epoxy-DHA -> AT-(N)PD1  (cytosol)

272. ALPI dimer hydrolyses phosphate monoesters (reaction_10544665), EC 3.1.3.1
   phosphate monoester + H2O -> Alcohol + Pi  (extracellular region)

273. holo-FDPS dimer binds NBPs (reaction_10555413)
   holo-FDPS dimer + NBPs -> holo-FDPS dimer:NBPs  (cytosol)

274. Arachidonate is hydroxylated to 18-HETE by CYP(1) (reaction_10560260)
   O2 + H+ + NADPH + AA -> NADP+ + H2O + 18-HETE  (endoplasmic reticulum lumen)

275. ALOX15 oxidises DPAn-3 to 17(S)-Hp-DPAn-3 (reaction_10551195), EC 1.13.11.33
   DPAn-3 + O2 -> 17(S)-Hp-DPAn-3  (cytosol)

276. ALOX5 oxidises 17(S)-Hp-DPAn-3 to 7,17-diHp-DPAn-3 (reaction_10551191)
   17(S)-Hp-DPAn-3 + O2 -> 7,17-diHp-DPAn-3  (cytosol)

277. ALOX5 dehydrogenates 7,17-diHp-DPAn-3 to 7,8-epoxy,17-HDPAn-3 (reaction_10551189)
   NADP+ + 7,17-diHp-DPAn-3 -> 7,8-epoxy,17-HDPAn-3 + NADPH  (cytosol)

278. ALOX5 dehydrogenates 17(S)-Hp-DPAn-3 to 16(S),17(S)-epoxy-DPAn-3 (reaction_10551193)
   NADP+ + 17(S)-Hp-DPAn-3 -> 16(S),17(S)-epoxy-DPAn-3 + NADPH  (cytosol)

279. MOGAT1,2,3 transfer acyl group from acyl-CoA to 2-acylglycerol to form DAG (reaction_10535596), EC 2.3.1.22
   2AG + acyl-CoA -> DAG + CoA-SH  (cytosol)

280. 1,2-diacyl-glycerol + acyl-CoA => triacylglycerol + CoASH [DGAT2] (reaction_10488932), EC 2.3.1.20
   FACoA + DAG -> CoA-SH + TAG  (cytosol)

281. PNPLA4 hydrolyzes TAG (reaction_10539536), EC 3.1.1.3
   H2O + TAG -> DAG + LCFA(-) + H+  (cytosol)

282. 1,2-diacyl-glycerol + acyl-CoA => triacylglycerol + CoASH [DGAT1] (reaction_10459513), EC 2.3.1.20
   FACoA + DAG -> CoA-SH + TAG  (cytosol)

283. FABPs bind LCFAs (reaction_10519779)
   LCFA(-) + FABPs -> FABPs:LCFA  (cytosol)

284. Prostaglandin E synthase isomerizes PGH2 to PGE2 (reaction_10476704), EC 5.3.99.3
   PGH2 -> PGE2  (cytosol)

285. PGE2 is converted to PGF2a by CBR1 (reaction_10508464), EC 1.1.1.189
   PGE2 + H+ + NADPH -> PGF2a + NADP+  (cytosol)

286. S1P hydrolyzes SREBP1A,1C,2 (reaction_10501678), EC 3.4.21.1, 3.4.21.10, 3.4.21.102, 3.4.21.20, 3.4.21.21, 3.4.21.22, 3.4.21.26, 3.4.21.27, 3.4.21.34, 3.4.21.35, 3.4.21.36, 3.4.21.38, 3.4.21.39, 3.4.21.4, 3.4.21.41, 3.4.21.42, 3.4.21.43, 3.4.21.45, 3.4.21.46, 3.4.21.47, 3.4.21.48, 3.4.21.5, 3.4.21.53, 3.4.21.54, 3.4.21.59, 3.4.21.6, 3.4.21.61, 3.4.21.62, 3.4.21.68, 3.4.21.69, 3.4.21.7, 3.4.21.71, 3.4.21.73, 3.4.21.75, 3.4.21.78, 3.4.21.79, 3.4.21.83, 3.4.21.88, 3.4.21.9, 3.4.21.92, 3.4.21.93, 3.4.21.94
   SREBP1A,1C,2:SCAP -> SCAP tetramer + 4 SREBF1A,1C,2 cleaved by S1P  (Golgi membrane)

287. ALOX12 oxidises LTA4 to LXB4 (reaction_10560266)
   2 H2O + 2 LTA4 + O2 -> 2 LXB4  (cytosol)

288. PGH2 is isomerised to PGE2 by PTGES (reaction_10508473), EC 5.3.99.3
   PGH2 -> PGE2  (cytosol)

289. PTGS2 dimer oxidises DPAn-3 to 13(R)-HDPAn-3 (reaction_10551206)
   DPAn-3 + hydrogen donor + O2 -> H2O + 13(R)-HDPAn-3 + hydrogen acceptor  (cytosol)

290. ACOX1 oxidizes C26:0 CoA (reaction_10481423), EC 1.3.3.6
   O2 + C26:0 CoA -> H2O2 + trans-2,3-dehydrohexacosanoyl-CoA  (peroxisomal matrix)

291. EHHADH hydrates trans-2,3-dehydrohexacosanoyl-CoA (reaction_10537712), EC 4.2.1.150, 4.2.1.74
   H2O + trans-2,3-dehydrohexacosanoyl-CoA -> 3-hydroxyhexacosanoyl-CoA  (peroxisomal matrix)

292. EHHADH dehydrogenates 3-hydroxyhexacosanoyl-CoA (reaction_10537715), EC 1.1.1.35
   NAD+ + 3-hydroxyhexacosanoyl-CoA -> H+ + NADH + 3-ketohexacosanoyl-CoA  (peroxisomal matrix)

293. Hydrolysis of choloyl-CoA to cholate and CoASH (reaction_10470633), EC 3.1.2.27
   H2O + choloyl-CoA -> H+ + CCA + CoA-SH  (peroxisomal matrix)

294. CYP11A1 cleaves 20a,22b-DHCHOL (reaction_10470615), EC 1.14.15.6
   2 NADPH [mitochondrial matrix] + 2 CYP11A1:FDXR:FDX1,FDX1L (red.) [mitochondrial matrix] + 2 H+ [mitochondrial matrix] + 20a,22b-DHCHOL [mitochondrial inner membrane] + O2 [mitochondrial matrix] -> 2 NADP+ [mitochondrial matrix] + ISCAL [mitochondrial matrix] + PREG [mitochondrial matrix] + 2 H2O [mitochondrial matrix] + 2 CYP11A1:FDXR:FDX1,FDX1L (ox.) [mitochondrial matrix]

295. propionyl-CoA + carnitine => propionylcarnitine + CoASH (reaction_10481437), EC 2.3.1.7
   CAR + propionyl CoA -> Propionylcarnitine + CoA-SH  (peroxisomal matrix)

296. palmitoyl-CoA+FAD => trans-Hexadec-2-enoyl-CoA+FADH2 (reaction_10459972), EC 1.3.99.3
   PalmCoA + H+ + FAD -> trans-Hexadec-2-enoyl-CoA + FADH2  (mitochondrial matrix)

297. trans-Hexadec-2-enoyl-CoA+H2O => (S)-3-Hydroxyhexadecanoyl-CoA (reaction_10459974), EC 4.2.1.17
   H2O + trans-Hexadec-2-enoyl-CoA -> (S)-3-Hydroxyhexadecanoyl-CoA  (mitochondrial matrix)

298. (S)-3-Hydroxyhexadecanoyl-CoA+NAD => 3-Oxopalmitoyl-CoA+NADH+H (reaction_10459976), EC 1.1.1.35
   (S)-3-Hydroxyhexadecanoyl-CoA + NAD+ -> H+ + NADH + 3-Oxopalmitoyl-CoA  (mitochondrial matrix)

299. bHEXA,bHEXB hydrolyze PSAP(195-273):Gb4Cer:PE (reaction_10500870), EC 3.2.1.52
   H2O + PSAP(195-273):Gb4Cer:PE -> GalNAc + PSAP(195-273):Gb3Cer:PE  (lysosomal lumen)

300. GLA hydrolyzes PSAP(195-273):Gb3Cer:PE (reaction_10500918), EC 3.2.1.22
   H2O + PSAP(195-273):Gb3Cer:PE -> PSAP(195-273):LacCer:PE + Gal  (lysosomal lumen)

301. bHEXA hydrolyzes GM2A:GM2 to GM2A:GM3 (reaction_10500822), EC 3.2.1.52
   H2O + GM2A:GM2 -> GM3 + GalNAc + GM2A  (lysosomal lumen)

302. Arachidonate is hydroxylated to 20-HETE by CYP(3) (reaction_10508552)
   O2 + H+ + NADPH + AA -> NADP+ + H2O + 20-HETE  (endoplasmic reticulum lumen)

303. GPX4-2 reduces 18(R)-HpEPE to 18(R)-HEPE (reaction_10550889), EC 1.11.1.12
   2 GSH + 18(R)-HpEPE -> H2O + GSSG + 18(R)-HEPE  (cytosol)

304. ALOX15 oxidises 18(R)-HEPE to 18(R)-RvE3 (reaction_10550892), EC 1.13.11.33
   O2 + 18(R)-HEPE -> (18R)-resolvin E3  (cytosol)

305. ALOX5 oxidises 18(R)-HEPE to 5(S)-Hp-18(R)-HEPE (reaction_10550875)
   O2 + 18(R)-HEPE -> 5(S)-Hp-18(R)-HEPE  (cytosol)

306. ALOX5 oxidises 5(S)-Hp-18(R)-HEPE to 5S,6S-epoxy-18(R)-HEPE (reaction_10550887)
   5(S)-Hp-18(R)-HEPE + O2 -> 5S,6S-epoxy-18(R)-HEPE  (cytosol)

307. LTA4H:Zn2+ hydrolyses 5S,6S-epoxy-18(R)-HEPE to 18(R)-RvE1 (reaction_10550882), EC 3.3.2.10
   H2O + 5S,6S-epoxy-18(R)-HEPE -> 18(R)-RvE1  (cytosol)

308. PGH2 is isomerised to PGD2 by HPGDS (reaction_10508478), EC 5.3.99.2
   PGH2 -> PGD2  (cytosol)

309. PGD2 is reduced to 11-epi-PGF2a by AKRIC3 (reaction_10508450), EC 1.1.1.188
   PGD2 + H+ + NADPH -> 11epi-PGF2a + NADP+  (cytosol)

310. Arachidonate is hydroxylated to 19-HETE by CYP(2) (reaction_10508535)
   O2 + H+ + NADPH + AA -> NADP+ + H2O + 19-HETE  (endoplasmic reticulum lumen)

311. Pregnenolone is dehydrogenated to form pregn-5-ene-3,20-dione (reaction_10471274), EC 1.1.1.145
   NAD+ + PREG -> H+ + NADH + pregn-5-ene-3,20-dione  (cytosol)

312. Pregn-5-ene-3,20-dione isomerizes to progesterone (reaction_10470543), EC 5.3.3.1
   pregn-5-ene-3,20-dione -> P4  (cytosol)

313. CYP21A2 21-hydroxylates PROG (reaction_10470905)
   H+ + NADPH + P4 + O2 -> H2O + NADP+ + 11DCORST  (cytosol)

314. CYP17A1 17-hydroxylates P4 to 17aHPROG (reaction_10470605), EC 1.14.14.19, 1.14.14.32
   H+ + NADPH + P4 + O2 -> H2O + NADP+ + 17aHPROG  (cytosol)

315. CYP17A1 cleaves 17aHPROG to ANDST (reaction_10470609), EC 1.14.14.19, 1.14.14.32
   H+ + 17aHPROG + NADPH + O2 -> H2O + NADP+ + ANDST + CH3CHO  (cytosol)

316. CYP19A1 hydroxylates ANDST to E1 (reaction_10470576)
   3 H+ + ANDST + 3 NADPH + 3 O2 -> 4 H2O + 4 H+ + 3 NADP+ + E1 + HCOOH  (cytosol)

317. HSD17B1 hydrogenates E1 to EST17b (reaction_10489392), EC 1.1.1.62
   H+ + NADPH + E1 -> EST17b + NADP+  (cytosol)

318. HSD17B11 dehydrogenates EST17b to E1 (reaction_10528959), EC 1.1.1.62
   EST17b + NADP+ -> H+ + NADPH + E1  (cytosol)

319. HSD17B2 oxidises estradiol (EST17b) to estrone (E1) (reaction_10541824), EC 1.1.1.62
   EST17b + NADP+ -> H+ + NADPH + E1  (cytosol)

320. HSD17B3-like proteins reducde ANDST to TEST (reaction_10470591), EC 1.1.1.64
   H+ + ANDST + NADPH -> TEST + NADP+  (cytosol)

321. SRD5A3 dehydrogenates TEST to DHTEST (reaction_10554393), EC 1.3.99.5
   TEST + H+ + NADPH -> NADP+ + DHTEST  (cytosol)

322. SRD5A1 dehydrogenates TEST to DHTEST (reaction_10487892), EC 1.3.99.5
   TEST + H+ + NADPH -> NADP+ + DHTEST  (cytosol)

323. CYP19A1 hydroxylates TEST to EST17b (reaction_10470617)
   TEST + H+ + NADPH + O2 -> EST17b + H2O + NADP+ + HCOOH  (cytosol)

324. CYP21A2 oxidises 17HPROG (reaction_10470914)
   H+ + 17aHPROG + NADPH + O2 -> H2O + NADP+ + 11-deoxycortisol  (cytosol)

325. MTMR12 binds MTMR2 (reaction_10538249)
   MTMR12 + MTMR2 -> MTMR2:MTMR12  (cytosol)

326. Ac-PTGS2 dimer oxidises DHA to 17-HDHA (macrophages) (reaction_10551255)
   DHA + O2 -> 17-HDHA  (cytosol)

327. VDR agonists bind VDR (reaction_10553361)
   VDR + VDR agonists -> VDR:VDR agonists  (nucleoplasm)

328. PTPLs dehydrate VLC3HA-CoA to VLCTDA-CoA (reaction_10525796), EC 4.2.1.150, 4.2.1.74
   VLC3HA-CoA -> H2O + 2,3-TE-CoA  (cytosol)

329. SPHK2 binds SPHK2 inhibitors (reaction_10554080)
   SPHK2 + SPHK2 inhibitors -> SPHK2:SPHK2 inhibitors  (cytosol)

330. Cholesterol is hydroxylated to 25-hydroxycholesterol (reaction_10470374)
   H+ + NADPH + O2 + CHOL -> H2O + 25OH-CHOL + NADP+  (cytosol)

331. CYP7B1 7-hydroxylates 25OH-CHOL (reaction_10470423)
   25OH-CHOL + H+ + NADPH + O2 -> H2O + NADP+ + CHOL3b,7a,25TRIOL  (cytosol)

332. CYP17A1 17-hydroxylates PREG (reaction_10470601), EC 1.14.14.19, 1.14.14.32
   H+ + PREG + NADPH + O2 -> H2O + NADP+ + 17aHPREG  (cytosol)

333. CYP17A1 cleaves 17aHPREG to DHA (reaction_10470603), EC 1.14.14.19, 1.14.14.32
   H+ + 17aHPREG + NADPH + O2 -> H2O + NADP+ + DHEA + CH3CHO  (cytosol)

334. HSD2B1 dimer, HSD3B2 dimer isomerise DHA to ANDST (reaction_10470607), EC 5.3.3.1
   NAD+ + DHEA -> H+ + NADH + ANDST  (cytosol)

335. 17-Hydroxypregnenolone is dehydrogenated to form pregn-5-ene-3,20-dione-17-ol (reaction_10471276), EC 1.1.1.145
   NAD+ + 17aHPREG -> H+ + NADH + pregn-5-ene-3,20-dione-17-ol  (cytosol)

336. Pregn-5-ene-3,20-dione-17-ol isomerizes to 17-hydroxyprogesterone (reaction_10470898), EC 5.3.3.1
   pregn-5-ene-3,20-dione-17-ol -> 17aHPROG  (cytosol)

337. MTMR6 binds MTMR9 (reaction_10537726)
   MTMR6 + MTMR9 -> MTMR6:MTMR9  (cytosol)

338. CYPs hydroxylate DHA to 14(R)-HDHA (reaction_10551229)
   H+ + DHA + NADPH + O2 -> H2O + NADP+ + 14(R)-HDHA  (cytosol)

339. CYP2E1 oxidises 14(R)-HDHA to 14(R),21(R)-diHDHA and 14(R),21(S)-diHDHA (reaction_10551246)
   H+ + NADPH + O2 + 14(R)-HDHA -> H2O + NADP+ + 14(R),21(S/R)-diHDHA  (cytosol)

340. Arachidonate is oxidised to PGG2 by PTGS1 (reaction_10462626), EC 1.14.99.1
   2 O2 + AA -> PGG2  (endoplasmic reticulum lumen)

341. PGG2 is reduced to PGH2 by PTGS2 (reaction_10509873), EC 1.11.1.7
   hydrogen donor + PGG2 -> H2O + hydrogen acceptor + PGH2  (endoplasmic reticulum lumen)

342. PGH2 is isomerised to PGD2 by PTGDS (reaction_10508457), EC 5.3.99.2
   PGH2 -> PGD2  (endoplasmic reticulum lumen)

343. TBXAS1 isomerises PGH2 to TXA2 (reaction_10459827), EC 5.3.99.5
   PGH2 -> TXA2  (endoplasmic reticulum lumen)

344. PGH2 is degraded to 12S-HHT and MDA by TBXAS1 (reaction_10508447)
   PGH2 -> 12S-HHT + MDA  (endoplasmic reticulum lumen)

345. PTGIS, CYP8A1 isomerise PGH2 to PGI2 (reaction_10459814), EC 5.3.99.4
   PGH2 -> PGI2  (endoplasmic reticulum lumen)

346. PGG2 is reduced to PGH2 by PTGS1 (reaction_10462629), EC 1.11.1.7
   hydrogen donor + PGG2 -> H2O + hydrogen acceptor + PGH2  (endoplasmic reticulum lumen)

347. Oxidation of tetracosapentaenoyl-CoA to delta2-tetracosaheptaenoyl-CoA (reaction_10507024), EC 1.3.3.6
   O2 + THA-CoA -> delta2-THA-CoA + H2O2  (peroxisomal matrix)

348. PI is exchanged with PC by PITPNB (reaction_10499516)
   PC + PI:PITPNB -> PC:PITPNB + PI  (Golgi membrane)

349. GBA1:SAPC hydrolyzes GlcCer (reaction_10500783), EC 3.2.1.45
   H2O + GlcCer -> Glc + CERA  (lysosomal lumen)

350. SGMS1 transfers phosphocholine onto ceramide (reaction_10484786), EC 2.7.8.27
   PC + CERA -> SPHM + DAG  (Golgi membrane)

351. SGMS2 transfers phosphocholine onto ceramide (reaction_10484779), EC 2.7.8.27
   CERA + PC -> DAG + SPHM  (plasma membrane)

352. PTGS2 dimer oxidises DHA to 13-HDHA (reaction_10551249)
   DHA + hydrogen donor + O2 -> 13-HDHA + hydrogen acceptor  (cytosol)

353. GPX4-2 reduces 18(S)-HpEPE to 18(S)-HEPE (reaction_10550880), EC 1.11.1.12
   2 GSH + 18(S)-HpEPE -> H2O + GSSG + 18(S)-HEPE  (cytosol)

354. ALOX5 oxidises 18(S)-HEPE to 5(S)-Hp-18(S)-HEPE (reaction_10550868)
   O2 + 18(S)-HEPE -> 5(S)-Hp-18(S)-HEPE  (cytosol)

355. ALOX5 oxidises 5(S)-Hp-18(S)-HEPE to 5S,6S-epoxy-18(S)-HEPE (reaction_10550870)
   5(S)-Hp-18(S)-HEPE + O2 -> 5S,6S-epoxy-18(S)-HEPE  (cytosol)

356. LTA4H:Zn2+ hydrolyses 5S,6S-epoxy-18(S)-HEPE to 18(S)-RvE1 (reaction_10550873), EC 3.3.2.10
   H2O + 5S,6S-epoxy-18(S)-HEPE -> 18(S)-RvE1  (cytosol)

357. HPGD dimer oxidises 18(S)-RvE1 to 18-oxo-RvE1 (reaction_10551141), EC 1.1.1.141
   18(S)-RvE1 + NAD+ -> NADH + 18-oxo-RvE1  (cytosol)

358. ALOX15 oxidises 18(S)-HEPE to 18(S)-RvE3 (reaction_10550932), EC 1.13.11.33
   O2 + 18(S)-HEPE -> 18(S)-RvE3  (cytosol)

359. PPT2 hydrolyses PALMCoA to PALM (reaction_10527967)
   H2O + PALM-CoA -> H+ + CoA-SH + PALM  (lysosomal lumen)

360. D-methylmalonyl-CoA <=> L-methylmalonyl-CoA (reaction_10455855), EC 5.1.99.1
   MEMA-CoA -> L-MM-CoA  (mitochondrial matrix)

361. MUT isomerises L-MM-CoA to SUCC-CoA (reaction_10455848), EC 5.4.99.2
   L-MM-CoA -> SUCC-CoA  (mitochondrial matrix)

362. PLEKHA4,(5,6) bind PI3P (reaction_10543683)
   PI3P + PLEKHA4,(5,6) -> PLEKHA4,(5,6):PI3P  (plasma membrane)

363. ALOX12:Fe2+ oxidises DPAn-3 to 14(S)-Hp-DPAn-3 (reaction_10551199), EC 1.13.11.31
   DPAn-3 + O2 -> 14(S)-Hp-DPAn-3  (cytosol)

364. ALOX5 oxidises 14(S)-Hp-DPAn-3 to MaR3n-3 DPA (reaction_10551197)
   14(S)-Hp-DPAn-3 + O2 -> MaR3n-3 DPA  (cytosol)

365. 1,2-diacyl-glycerol 3-phosphate + H2O => 1,2-diacyl-glycerol + orthophosphate (reaction_10459504), EC 3.1.3.4
   1,2-daG3P + H2O -> DAG + Pi  (cytosol)

366. ALOX15 oxidises DPAn-6 to 17(S)-HDPAn-6 and 10(S),17(S)-diHDPAn-6 (reaction_10551183), EC 1.13.11.33
   DPAn-6 + O2 -> 17(S)-HDPAn-6, 10(S),17(S)-diHDPAn-6  (cytosol)

367. PPT1 hydrolyses palmitoylated proteins (reaction_10528378), EC 3.1.2.22
   H2O + PALM:protein -> H+ + PALM + protein  (lysosomal lumen)

368. HSD11B2,HSD11B1 dimer oxidise CORT to COR (reaction_10470936)
   NADP+ + CORT -> COR + H+ + NADPH  (cytosol)

369. Beta-galactosidases hydrolyse mobilized GM1 to mobilized GM2 (reaction_10500859), EC 3.2.1.23
   mobilized GM1 + H2O -> Gal + mobilized GM2  (lysosomal lumen)

370. ALOX5 oxidises 13(R)-HDPAn-3 to RvT1-4 (reaction_10551203)
   13(R)-HDPAn-3 + O2 -> RvT1-4  (cytosol)

371. ALOX5 oxidises EPA to 5-HEPE (reaction_10551257)
   EPA + O2 -> 5-HEPE  (cytosol)

372. PGH2 is reduced to PGF2a by AKR1C3 (reaction_10508444)
   H+ + PGH2 + NADPH -> PGF2a + NADP+  (cytosol)

373. CYP27B1 hydroxylates 25(OH)D to 1,25(OH)2D (reaction_10475426), EC 1.14.15.18
   H+ + 25(OH)D + NADPH + O2 -> H2O + NADP+ + 1,25(OH)2D  (cytosol)

374. CYP24A1 hydroxylates 1,25(OH)2D, inactivating it (reaction_10475282)
   H+ + 1,25(OH)2D + NADPH + O2 -> H2O + NADP+ + CTA  (cytosol)

375. CYP27A1 27-hydroxylates 5β-CHOL3α,7α,24(s)-triol (reaction_10470884)
   NADPH + 5β-CHOL3α,7α,24(s)-triol + H+ + O2 -> NADP+ + H2O + 5bCHOL3a,7a,24(s),27-tetrol  (mitochondrial matrix)

376. 5beta-cholestan-3alpha,7alpha,24(S),27-tetrol is oxidized to 3alpha,7alpha,24(S)-trihydroxy-5beta-cholestan-27-al (reaction_10470870)
   NADPH + H+ + O2 + 5bCHOL3a,7a,24(s),27-tetrol -> NADP+ + 3alpha,7alpha,24(S)-trihydroxy-5beta-cholestan-27-al + H2O  (mitochondrial matrix)

377. 3alpha,7alpha,24(S)-trihydroxy-5beta-cholestan-27-al is oxidized to 3alpha,7alpha,24(S)-trihydroxy-5beta-cholestanoate (3,7,24THCA) (reaction_10470872)
   NADPH + 3alpha,7alpha,24(S)-trihydroxy-5beta-cholestan-27-al + H+ + O2 -> NADP+ + H2O + 3,7,24THCA  (mitochondrial matrix)

378. Isomerization of cis,cis-3,6-Dodecadienoyl-CoA to form trans,cis-Lauro-2,6-dienoyl-CoA (reaction_10460418), EC 5.3.3.8
   cis,cis-3,6-Dodecadienoyl-CoA -> trans,cis-Lauro-2,6-dienoyl-CoA  (mitochondrial matrix)

379. Reduction of isocaproaldehyde to 4-methylpentan-1-ol (reaction_10471242), EC 1.1.1.21
   ISCAL + H+ + NADPH -> MePeOH + NADP+  (cytosol)

380. AGK:Mg2+ phosphorylates MAG, DAG (reaction_10529686), EC 2.7.1.94
   MAG,DAG + ATP -> LPA,PA + ADP  (mitochondrial intermembrane space)

381. 25(S) THCA-CoA is dehydrogenated to 3alpha,7alpha,12alpha-trihydroxy-5beta-cholest-24-enoyl-CoA (THCA-CoA) (reaction_10470471), EC 1.3.3.6
   O2 + 25(S) THCA-CoA -> H2O2 + THCA-CoA  (peroxisomal matrix)

382. GBA3 hydrolyzes GlcCer (cytosol) (reaction_10502906), EC 3.2.1.45
   H2O + GlcCer -> CERA + Glc  (cytosol)

383. GLB1 hydrolyzes SapB/C:LacCer (reaction_10500982), EC 3.2.1.23
   H2O + Sap B/C:LacCer -> Sap B/C:GlcCer + Gal  (lysosomal lumen)

384. PIAS4 SUMOylates VDR with SUMO2 (reaction_10516799)
   VDR + 2 SUMO2:UBE2I -> polySUMO2-VDR + 2 UBE2I  (nucleoplasm)

385. Arachidonate is oxidised to PGG2 by PTGS2 (reaction_10509879), EC 1.14.99.1
   2 O2 + AA -> PGG2  (endoplasmic reticulum lumen)

386. SMPD1 hydrolyzes SPHM (reaction_10500932), EC 3.1.4.12
   H2O + SPHM d18:1 -> ChoP + H+ + CERA  (lysosomal lumen)

387. 4,8-dimethylnonanoyl-CoA + carnitine => 4,8-dimethylnonanoylcarnitine + CoASH (reaction_10481430), EC 2.3.1.137
   4,8-dimethylnonanoyl-CoA + CAR -> 4,8-dimethylnonanoylcarnitine + CoA-SH  (peroxisomal matrix)

388. PTPN13:PLEKHA1,2 bind PI(3,4)P2 (reaction_10543319)
   PI(3,4)P2 + PTPN13:PLEKHA1,2 -> PTPN13:PLEKHA1,2:PIP2  (plasma membrane)

389. Casein kinase II phosphorylates STARD10 (reaction_10543783), EC 2.7.11.1, 2.7.11.28, 2.7.11.29, 2.7.11.3, 2.7.11.9
   ATP + STARD10 -> ADP + phospho-STARD10  (cytosol)

390. SUMF1 mediates the oxidation of cysteine to formylglycine, producing active arylsulfatases (reaction_10501145)
   NAD+ + ARS -> H+ + NADH + active ARS + H2S  (endoplasmic reticulum lumen)

391. NUDT19 hydrolyses acyl-CoA to 3',5'-ADP and acyl-PPANT (reaction_10538398), EC 3.6.1.77
   H2O + acyl-CoA -> 2 H+ + PAP + acyl-PPANT  (peroxisomal matrix)

392. BDH2 dehydrogenates 3HBA (reaction_10529864), EC 1.1.1.30
   NAD+ + 3HBA -> H+ + NADH + ACA  (cytosol)

393. 5Beta-cholesten-7alpha, 12alpha-diol-3-one is reduced to 5beta-cholestan-3alpha, 7alpha, 12alpha-triol (reaction_10470407), EC 1.1.1.2
   H+ + 5beta-cholesten-7alpha, 12alpha-diol-3-one + NADPH -> NADP+ + 5beta-cholestan-3alpha,7alpha,12alpha-triol  (cytosol)

394. SREBP1A,1C,2 binds SREBP1A,1C,2 forming dimers (reaction_10506999)
   2 SREBF1A,1C,2 cleaved by S2P -> SREBP1A,1C,2 dimer  (cytosol)

395. SREBP1A,1C,2 binds Importin beta-1 (reaction_10507002)
   KPNB1 + SREBP1A,1C,2 dimer -> SREBP1A,1C,2:Importin beta-1  (cytosol)

396. Bile salts and acids dissociate from ALB (reaction_10555647)
   ALB:bile salts and acids -> bile salts and acids + ALB  (extracellular region)

397. Bile salts and acids bind ALB (reaction_10555645)
   bile salts and acids + ALB -> ALB:bile salts and acids  (extracellular region)

398. PCho and CTP are condensed to CDP-Cho by PCYT1 dimer (reaction_10499505), EC 2.7.7.15
   CTP + PCho -> CDP-Cho + PPi  (cytosol)

399. 25(OH)D binds GC (reaction_10475466)
   25(OH)D + GC -> GC:25(OH)D  (extracellular region)

400. Bile salts dissociate from FABP6 (reaction_10555664)
   bile salts and acids:FABP6 -> FABP6 + bile salts and acids  (cytosol)

401. Bile salts bind FABP6 (reaction_10555666)
   FABP6 + bile salts and acids -> bile salts and acids:FABP6  (cytosol)

402. PI(4,5)P2 is dephosphorylated to PI5P by TMEM55B in the nucleus (reaction_10538377), EC 3.1.3.78
   H2O + PI(4,5)P2 -> PI5P + Pi  (nucleoplasm)

403. PI5P is phosphorylated to PI(4,5)P2 by PIP4K2 dimers in the nucleus (reaction_10538685), EC 2.7.1.149
   PI5P + ATP -> ADP + PI(4,5)P2  (nucleoplasm)

404. MLCL and PC are converted to CL and 1-acyl LPC by TAZ (IM) (Reversible) (reaction_10499338)
   MLCL + PC -> cardiolipin + 1-acyl LPC  (mitochondrial inner membrane)

405. CL and 1-acyl LPC are converted to MLCL and PC by TAZ (IM) (Reversible) (reaction_10499341), EC 2.3.1.23
   cardiolipin + 1-acyl LPC -> MLCL + PC  (mitochondrial inner membrane)

406. MLCL and PE are converted to CL and 1-acyl LPE by TAZ (IM) (Reversible) (reaction_10499368)
   MLCL + PE -> 1-acyl LPE + cardiolipin  (mitochondrial inner membrane)

407. CL and 1-acyl LPE are converted to MLCL and PE by TAZ (IM) (Reversible) (reaction_10499404), EC 2.3.1.51
   1-acyl LPE + cardiolipin -> MLCL + PE  (mitochondrial inner membrane)

408. VD3 binds GC (reaction_10475275)
   VD3 + GC -> GC:VD3  (extracellular region)

409. VD3 dissociates from GC (reaction_10548577)
   GC:VD3 -> VD3 + GC  (extracellular region)

410. Cho is phosphorylated to PCho by CHK dimer (reaction_10499485), EC 2.7.1.32
   ATP + Cho -> PCho + ADP  (cytosol)

411. PCho is dephosphorylated to Cho by PHOSPHO1 (reaction_10499544), EC 3.1.3.75
   H2O + PCho -> Pi + Cho  (cytosol)